A KEGG organism pathway
Organism: Rhodospirillum centenum (Prokaryotes > Bacteria > Alphaproteobacteria > Rhodospirillum)
Projected from a reference pathway through KEGG orthologs, so not all of it need apply to this organism.

## Reaction sequence 1
1. Acetyl-[acyl-carrier protein] + Malonyl-[acyl-carrier protein] => Acetoacetyl-[acp]. Acetyl-[acyl-carrier protein] + Malonyl-[acyl-carrier protein] <=> Acetoacetyl-[acp] + CO2 + Acyl-carrier protein (R04355, EC 2.3.1.179). Catalysed by 3-oxoacyl-[acyl-carrier-protein] synthase II: fabF (RC1_1569).
2. Acetoacetyl-[acp] => (3R)-3-Hydroxybutanoyl-[acyl-carrier protein]. (3R)-3-Hydroxybutanoyl-[acyl-carrier protein] + NADP+ <=> Acetoacetyl-[acp] + NADPH + H+ (R04533, EC 1.1.1.100). Catalysed by 3-oxoacyl-[acyl-carrier protein] reductase: fabG (RC1_1571).
3. (3R)-3-Hydroxybutanoyl-[acyl-carrier protein] => But-2-enoyl-[acyl-carrier protein]. (3R)-3-Hydroxybutanoyl-[acyl-carrier protein] <=> But-2-enoyl-[acyl-carrier protein] + H2O (R04428, EC 4.2.1.59). Catalysed by 3-hydroxyacyl-[acyl-carrier-protein] dehydratase: fabZ (RC1_1197).
4. But-2-enoyl-[acyl-carrier protein] => Butyryl-[acp]. Butyryl-[acp] + NAD+ <=> But-2-enoyl-[acyl-carrier protein] + NADH + H+ (R04429, EC 1.3.1.9). Catalysed by enoyl-[acyl-carrier protein] reductase I: fabI (RC1_0577), RC1_0650; enoyl-[acyl-carrier protein] reductase II: fabK (RC1_2645). Alternatively: Butyryl-[acp] + NADP+ <=> But-2-enoyl-[acyl-carrier protein] + NADPH + H+ (R04430, EC 1.3.1.10). Catalysed by enoyl-[acyl-carrier protein] reductase I: fabI, RC1_0650.
5. Butyryl-[acp] + Malonyl-[acyl-carrier protein] => 3-Oxohexanoyl-[acp]. Butyryl-[acp] + Malonyl-[acyl-carrier protein] <=> 3-Oxohexanoyl-[acp] + CO2 + Acyl-carrier protein (R04952, EC 2.3.1.179). Catalysed by 3-oxoacyl-[acyl-carrier-protein] synthase II: fabF.
6. 3-Oxohexanoyl-[acp] => (3R)-3-Hydroxyhexanoyl-[acyl-carrier protein]. (3R)-3-Hydroxyhexanoyl-[acyl-carrier protein] + NADP+ <=> 3-Oxohexanoyl-[acp] + NADPH + H+ (R04953, EC 1.1.1.100). Catalysed by 3-oxoacyl-[acyl-carrier protein] reductase: fabG.
7. (3R)-3-Hydroxyhexanoyl-[acyl-carrier protein] => trans-Hex-2-enoyl-[acp]. (3R)-3-Hydroxyhexanoyl-[acyl-carrier protein] <=> trans-Hex-2-enoyl-[acp] + H2O (R04954, EC 4.2.1.59). Catalysed by 3-hydroxyacyl-[acyl-carrier-protein] dehydratase: fabZ.
8. trans-Hex-2-enoyl-[acp] => Hexanoyl-[acp]. Hexanoyl-[acp] + NAD+ <=> trans-Hex-2-enoyl-[acp] + NADH + H+ (R04955, EC 1.3.1.9). Catalysed by enoyl-[acyl-carrier protein] reductase I: fabI, RC1_0650; enoyl-[acyl-carrier protein] reductase II: fabK. Alternatively: Hexanoyl-[acp] + NADP+ <=> trans-Hex-2-enoyl-[acp] + NADPH + H+ (R04956, EC 1.3.1.10). Catalysed by enoyl-[acyl-carrier protein] reductase I: fabI, RC1_0650.
9. Hexanoyl-[acp] + Malonyl-[acyl-carrier protein] => 3-Oxooctanoyl-[acp]. Hexanoyl-[acp] + Malonyl-[acyl-carrier protein] <=> 3-Oxooctanoyl-[acp] + CO2 + Acyl-carrier protein (R04957, EC 2.3.1.179). Catalysed by 3-oxoacyl-[acyl-carrier-protein] synthase II: fabF.
10. 3-Oxooctanoyl-[acp] => (3R)-3-Hydroxyoctanoyl-[acyl-carrier protein]. (3R)-3-Hydroxyoctanoyl-[acyl-carrier protein] + NADP+ <=> 3-Oxooctanoyl-[acp] + NADPH + H+ (R04536, EC 1.1.1.100). Catalysed by 3-oxoacyl-[acyl-carrier protein] reductase: fabG.
11. (3R)-3-Hydroxyoctanoyl-[acyl-carrier protein] => trans-Oct-2-enoyl-[acp]. (3R)-3-Hydroxyoctanoyl-[acyl-carrier protein] <=> trans-Oct-2-enoyl-[acp] + H2O (R04537, EC 4.2.1.59). Catalysed by 3-hydroxyacyl-[acyl-carrier-protein] dehydratase: fabZ.
12. trans-Oct-2-enoyl-[acp] => Octanoyl-[acp]. Octanoyl-[acp] + NAD+ <=> trans-Oct-2-enoyl-[acp] + NADH + H+ (R04958, EC 1.3.1.9). Catalysed by enoyl-[acyl-carrier protein] reductase I: fabI, RC1_0650; enoyl-[acyl-carrier protein] reductase II: fabK. Alternatively: Octanoyl-[acp] + NADP+ <=> trans-Oct-2-enoyl-[acp] + NADPH + H+ (R04959, EC 1.3.1.10). Catalysed by enoyl-[acyl-carrier protein] reductase I: fabI, RC1_0650.
13. Octanoyl-[acp] + Malonyl-[acyl-carrier protein] => 3-Oxodecanoyl-[acp]. Octanoyl-[acp] + Malonyl-[acyl-carrier protein] <=> 3-Oxodecanoyl-[acp] + CO2 + Acyl-carrier protein (R04960, EC 2.3.1.179). Catalysed by 3-oxoacyl-[acyl-carrier-protein] synthase II: fabF.
14. 3-Oxodecanoyl-[acp] => (3R)-3-Hydroxydecanoyl-[acyl-carrier protein]. (3R)-3-Hydroxydecanoyl-[acyl-carrier protein] + NADP+ <=> 3-Oxodecanoyl-[acp] + NADPH (R04534, EC 1.1.1.100). Catalysed by 3-oxoacyl-[acyl-carrier protein] reductase: fabG.
15. (3R)-3-Hydroxydecanoyl-[acyl-carrier protein] => trans-Dec-2-enoyl-[acp]. (3R)-3-Hydroxydecanoyl-[acyl-carrier protein] <=> trans-Dec-2-enoyl-[acp] + H2O (R04535, EC 4.2.1.59). Catalysed by 3-hydroxyacyl-[acyl-carrier-protein] dehydratase: fabZ.
16. trans-Dec-2-enoyl-[acp] => Decanoyl-[acp]. Decanoyl-[acp] + NAD+ <=> trans-Dec-2-enoyl-[acp] + NADH + H+ (R04961, EC 1.3.1.9). Catalysed by enoyl-[acyl-carrier protein] reductase I: fabI, RC1_0650; enoyl-[acyl-carrier protein] reductase II: fabK. Alternatively: Decanoyl-[acp] + NADP+ <=> trans-Dec-2-enoyl-[acp] + NADPH + H+ (R04962, EC 1.3.1.10). Catalysed by enoyl-[acyl-carrier protein] reductase I: fabI, RC1_0650.
17. Decanoyl-[acp] + Malonyl-[acyl-carrier protein] => 3-Oxododecanoyl-[acp]. Decanoyl-[acp] + Malonyl-[acyl-carrier protein] <=> 3-Oxododecanoyl-[acp] + CO2 + Acyl-carrier protein (R04963, EC 2.3.1.179). Catalysed by 3-oxoacyl-[acyl-carrier-protein] synthase II: fabF.
18. 3-Oxododecanoyl-[acp] => (3R)-3-Hydroxydodecanoyl-[acyl-carrier protein]. (3R)-3-Hydroxydodecanoyl-[acyl-carrier protein] + NADP+ <=> 3-Oxododecanoyl-[acp] + NADPH + H+ (R04964, EC 1.1.1.100). Catalysed by 3-oxoacyl-[acyl-carrier protein] reductase: fabG.
19. (3R)-3-Hydroxydodecanoyl-[acyl-carrier protein] => trans-Dodec-2-enoyl-[acp]. (3R)-3-Hydroxydodecanoyl-[acyl-carrier protein] <=> trans-Dodec-2-enoyl-[acp] + H2O (R04965, EC 4.2.1.59). Catalysed by 3-hydroxyacyl-[acyl-carrier-protein] dehydratase: fabZ.
20. trans-Dodec-2-enoyl-[acp] => Dodecanoyl-[acyl-carrier protein]. Dodecanoyl-[acyl-carrier protein] + NAD+ <=> trans-Dodec-2-enoyl-[acp] + NADH + H+ (R04724, EC 1.3.1.9). Catalysed by enoyl-[acyl-carrier protein] reductase I: fabI, RC1_0650; enoyl-[acyl-carrier protein] reductase II: fabK. Alternatively: Dodecanoyl-[acyl-carrier protein] + NADP+ <=> trans-Dodec-2-enoyl-[acp] + NADPH + H+ (R04725, EC 1.3.1.10). Catalysed by enoyl-[acyl-carrier protein] reductase I: fabI, RC1_0650.
21. Dodecanoyl-[acyl-carrier protein] + Malonyl-[acyl-carrier protein] => 3-Oxotetradecanoyl-[acp]. Dodecanoyl-[acyl-carrier protein] + Malonyl-[acyl-carrier protein] <=> 3-Oxotetradecanoyl-[acp] + CO2 + Acyl-carrier protein (R04726, EC 2.3.1.179). Catalysed by 3-oxoacyl-[acyl-carrier-protein] synthase II: fabF.
22. 3-Oxotetradecanoyl-[acp] => (3R)-3-Hydroxytetradecanoyl-[acyl-carrier protein]. (3R)-3-Hydroxytetradecanoyl-[acyl-carrier protein] + NADP+ <=> 3-Oxotetradecanoyl-[acp] + NADPH + H+ (R04566, EC 1.1.1.100). Catalysed by 3-oxoacyl-[acyl-carrier protein] reductase: fabG.
23. (3R)-3-Hydroxytetradecanoyl-[acyl-carrier protein] => trans-Tetradec-2-enoyl-[acp]. (3R)-3-Hydroxytetradecanoyl-[acyl-carrier protein] <=> trans-Tetradec-2-enoyl-[acp] + H2O (R04568, EC 4.2.1.59). Catalysed by 3-hydroxyacyl-[acyl-carrier-protein] dehydratase: fabZ.
24. trans-Tetradec-2-enoyl-[acp] => Tetradecanoyl-[acp]. Tetradecanoyl-[acp] + NAD+ <=> trans-Tetradec-2-enoyl-[acp] + NADH + H+ (R04966, EC 1.3.1.9). Catalysed by enoyl-[acyl-carrier protein] reductase I: fabI, RC1_0650; enoyl-[acyl-carrier protein] reductase II: fabK. Alternatively: Tetradecanoyl-[acp] + NADP+ <=> trans-Tetradec-2-enoyl-[acp] + NADPH + H+ (R04967, EC 1.3.1.10). Catalysed by enoyl-[acyl-carrier protein] reductase I: fabI, RC1_0650.
25. Tetradecanoyl-[acp] + Malonyl-[acyl-carrier protein] => 3-Oxohexadecanoyl-[acp]. Tetradecanoyl-[acp] + Malonyl-[acyl-carrier protein] <=> 3-Oxohexadecanoyl-[acp] + CO2 + Acyl-carrier protein (R04968, EC 2.3.1.179). Catalysed by 3-oxoacyl-[acyl-carrier-protein] synthase II: fabF.
26. 3-Oxohexadecanoyl-[acp] => (3R)-3-Hydroxypalmitoyl-[acyl-carrier protein]. (3R)-3-Hydroxypalmitoyl-[acyl-carrier protein] + NADP+ <=> 3-Oxohexadecanoyl-[acp] + NADPH + H+ (R04543, EC 1.1.1.100). Catalysed by 3-oxoacyl-[acyl-carrier protein] reductase: fabG.
27. (3R)-3-Hydroxypalmitoyl-[acyl-carrier protein] => trans-Hexadec-2-enoyl-[acp]. (3R)-3-Hydroxypalmitoyl-[acyl-carrier protein] <=> trans-Hexadec-2-enoyl-[acp] + H2O (R04544, EC 4.2.1.59). Catalysed by 3-hydroxyacyl-[acyl-carrier-protein] dehydratase: fabZ.
28. trans-Hexadec-2-enoyl-[acp] => Hexadecanoyl-[acp]. Hexadecanoyl-[acp] + NAD+ <=> trans-Hexadec-2-enoyl-[acp] + NADH + H+ (R04969, EC 1.3.1.9). Catalysed by enoyl-[acyl-carrier protein] reductase I: fabI, RC1_0650; enoyl-[acyl-carrier protein] reductase II: fabK. Alternatively: Hexadecanoyl-[acp] + NADP+ <=> trans-Hexadec-2-enoyl-[acp] + NADPH + H+ (R04970, EC 1.3.1.10). Catalysed by enoyl-[acyl-carrier protein] reductase I: fabI, RC1_0650.

## Reaction sequence 2
1. Palmitoyl-CoA => trans-Hexadec-2-enoyl-CoA. Palmitoyl-CoA + FAD <=> trans-Hexadec-2-enoyl-CoA + FADH2 (R01279, EC 1.3.8.7, 1.3.8.8). Catalysed by acyl-CoA dehydrogenase: RC1_1018; long-chain-acyl-CoA dehydrogenase: RC1_0378.
2. trans-Hexadec-2-enoyl-CoA <=> (S)-3-Hydroxyhexadecanoyl-CoA. (S)-3-Hydroxyhexadecanoyl-CoA <=> trans-Hexadec-2-enoyl-CoA + H2O (R04738, EC 4.2.1.17). Catalysed by enoyl-CoA hydratase: RC1_3054; 3-hydroxyacyl-CoA dehydrogenase / enoyl-CoA hydratase / 3-hydroxybutyryl-CoA epimerase: fadJ (RC1_1743).
3. (S)-3-Hydroxyhexadecanoyl-CoA <=> 3-Oxopalmitoyl-CoA. (S)-3-Hydroxyhexadecanoyl-CoA + NAD+ <=> 3-Oxopalmitoyl-CoA + NADH + H+ (R04737, EC 1.1.1.35). Catalysed by 3-hydroxyacyl-CoA dehydrogenase / enoyl-CoA hydratase / 3-hydroxybutyryl-CoA epimerase: fadJ; 3-hydroxyacyl-CoA dehydrogenase: RC1_0547, RC1_1947.
4. 3-Oxopalmitoyl-CoA <=> Tetradecanoyl-CoA + Acetyl-CoA. Tetradecanoyl-CoA + Acetyl-CoA <=> CoA + 3-Oxopalmitoyl-CoA (R03991, EC 2.3.1.16). Catalysed by acetyl-CoA acyltransferase: fadA (RC1_1948).
5. Tetradecanoyl-CoA => trans-Tetradec-2-enoyl-CoA. Tetradecanoyl-CoA + FAD <=> trans-Tetradec-2-enoyl-CoA + FADH2 (R03990, EC 1.3.8.7, 1.3.8.8). Catalysed by acyl-CoA dehydrogenase: RC1_1018; long-chain-acyl-CoA dehydrogenase: RC1_0378.
6. trans-Tetradec-2-enoyl-CoA <=> (S)-3-Hydroxytetradecanoyl-CoA. (S)-3-Hydroxytetradecanoyl-CoA <=> trans-Tetradec-2-enoyl-CoA + H2O (R04740, EC 4.2.1.17). Catalysed by enoyl-CoA hydratase: RC1_3054; 3-hydroxyacyl-CoA dehydrogenase / enoyl-CoA hydratase / 3-hydroxybutyryl-CoA epimerase: fadJ.
7. (S)-3-Hydroxytetradecanoyl-CoA <=> 3-Oxotetradecanoyl-CoA. (S)-3-Hydroxytetradecanoyl-CoA + NAD+ <=> 3-Oxotetradecanoyl-CoA + NADH (R04739, EC 1.1.1.35). Catalysed by 3-hydroxyacyl-CoA dehydrogenase / enoyl-CoA hydratase / 3-hydroxybutyryl-CoA epimerase: fadJ; 3-hydroxyacyl-CoA dehydrogenase: RC1_0547, RC1_1947.
8. 3-Oxotetradecanoyl-CoA <=> Lauroyl-CoA + Acetyl-CoA. Lauroyl-CoA + Acetyl-CoA <=> CoA + 3-Oxotetradecanoyl-CoA (R03858, EC 2.3.1.16). Catalysed by acetyl-CoA acyltransferase: fadA.
9. Lauroyl-CoA => 2-trans-Dodecenoyl-CoA. Lauroyl-CoA + FAD <=> 2-trans-Dodecenoyl-CoA + FADH2 (R03857, EC 1.3.8.7, 1.3.8.8). Catalysed by acyl-CoA dehydrogenase: RC1_1018; long-chain-acyl-CoA dehydrogenase: RC1_0378.
10. 2-trans-Dodecenoyl-CoA <=> (S)-3-Hydroxydodecanoyl-CoA. (S)-3-Hydroxydodecanoyl-CoA <=> 2-trans-Dodecenoyl-CoA + H2O (R04170, EC 4.2.1.17). Catalysed by enoyl-CoA hydratase: RC1_3054; 3-hydroxyacyl-CoA dehydrogenase / enoyl-CoA hydratase / 3-hydroxybutyryl-CoA epimerase: fadJ.
11. (S)-3-Hydroxydodecanoyl-CoA <=> 3-Oxododecanoyl-CoA. (S)-3-Hydroxydodecanoyl-CoA + NAD+ <=> 3-Oxododecanoyl-CoA + NADH + H+ (R04741, EC 1.1.1.35). Catalysed by 3-hydroxyacyl-CoA dehydrogenase / enoyl-CoA hydratase / 3-hydroxybutyryl-CoA epimerase: fadJ; 3-hydroxyacyl-CoA dehydrogenase: RC1_0547, RC1_1947.
12. 3-Oxododecanoyl-CoA <=> Decanoyl-CoA + Acetyl-CoA. Decanoyl-CoA + Acetyl-CoA <=> CoA + 3-Oxododecanoyl-CoA (R04742, EC 2.3.1.16). Catalysed by acetyl-CoA acyltransferase: fadA.
13. Decanoyl-CoA => trans-Dec-2-enoyl-CoA. Decanoyl-CoA + FAD <=> trans-Dec-2-enoyl-CoA + FADH2 (R04754, EC 1.3.8.7, 1.3.8.8). Catalysed by acyl-CoA dehydrogenase: RC1_1018; long-chain-acyl-CoA dehydrogenase: RC1_0378.
14. trans-Dec-2-enoyl-CoA <=> (S)-Hydroxydecanoyl-CoA. (S)-Hydroxydecanoyl-CoA <=> trans-Dec-2-enoyl-CoA + H2O (R04744, EC 4.2.1.17). Catalysed by enoyl-CoA hydratase: RC1_3054; 3-hydroxyacyl-CoA dehydrogenase / enoyl-CoA hydratase / 3-hydroxybutyryl-CoA epimerase: fadJ.
15. (S)-Hydroxydecanoyl-CoA <=> 3-Oxodecanoyl-CoA. (S)-Hydroxydecanoyl-CoA + NAD+ <=> 3-Oxodecanoyl-CoA + NADH + H+ (R04743, EC 1.1.1.35). Catalysed by 3-hydroxyacyl-CoA dehydrogenase: RC1_0547, RC1_1947.
16. 3-Oxodecanoyl-CoA <=> Octanoyl-CoA + Acetyl-CoA. Octanoyl-CoA + Acetyl-CoA <=> CoA + 3-Oxodecanoyl-CoA (R03778, EC 2.3.1.16). Catalysed by acetyl-CoA acyltransferase: fadA.
17. Octanoyl-CoA => trans-Oct-2-enoyl-CoA. Octanoyl-CoA + FAD <=> trans-Oct-2-enoyl-CoA + FADH2 (R03777, EC 1.3.8.7, 1.3.8.8). Catalysed by acyl-CoA dehydrogenase: RC1_1018; long-chain-acyl-CoA dehydrogenase: RC1_0378.
18. trans-Oct-2-enoyl-CoA <=> (S)-3-Hydroxyoctanoyl-CoA. (S)-3-Hydroxyoctanoyl-CoA <=> trans-Oct-2-enoyl-CoA + H2O (R04746, EC 4.2.1.17). Catalysed by enoyl-CoA hydratase: RC1_3054; 3-hydroxyacyl-CoA dehydrogenase / enoyl-CoA hydratase / 3-hydroxybutyryl-CoA epimerase: fadJ.
19. (S)-3-Hydroxyoctanoyl-CoA <=> 3-Oxooctanoyl-CoA. (S)-3-Hydroxyoctanoyl-CoA + NAD+ <=> 3-Oxooctanoyl-CoA + NADH + H+ (R04745, EC 1.1.1.35). Catalysed by 3-hydroxyacyl-CoA dehydrogenase / enoyl-CoA hydratase / 3-hydroxybutyryl-CoA epimerase: fadJ; 3-hydroxyacyl-CoA dehydrogenase: RC1_0547, RC1_1947.
20. 3-Oxooctanoyl-CoA <=> Hexanoyl-CoA + Acetyl-CoA. Hexanoyl-CoA + Acetyl-CoA <=> CoA + 3-Oxooctanoyl-CoA (R04747, EC 2.3.1.16). Catalysed by acetyl-CoA acyltransferase: fadA.
21. Hexanoyl-CoA => trans-Hex-2-enoyl-CoA. Hexanoyl-CoA + FAD <=> trans-Hex-2-enoyl-CoA + FADH2 (R04751, EC 1.3.8.7, 1.3.8.8). Catalysed by acyl-CoA dehydrogenase: RC1_1018; long-chain-acyl-CoA dehydrogenase: RC1_0378.
22. trans-Hex-2-enoyl-CoA <=> (S)-Hydroxyhexanoyl-CoA. (S)-Hydroxyhexanoyl-CoA <=> trans-Hex-2-enoyl-CoA + H2O (R04749, EC 4.2.1.17). Catalysed by enoyl-CoA hydratase: RC1_3054; 3-hydroxyacyl-CoA dehydrogenase / enoyl-CoA hydratase / 3-hydroxybutyryl-CoA epimerase: fadJ.
23. (S)-Hydroxyhexanoyl-CoA <=> 3-Oxohexanoyl-CoA. (S)-Hydroxyhexanoyl-CoA + NAD+ <=> 3-Oxohexanoyl-CoA + NADH + H+ (R04748, EC 1.1.1.35). Catalysed by 3-hydroxyacyl-CoA dehydrogenase / enoyl-CoA hydratase / 3-hydroxybutyryl-CoA epimerase: fadJ; 3-hydroxyacyl-CoA dehydrogenase: RC1_0547, RC1_1947.
24. 3-Oxohexanoyl-CoA <=> Butanoyl-CoA + Acetyl-CoA. Acetyl-CoA + Butanoyl-CoA <=> CoA + 3-Oxohexanoyl-CoA (R01177, EC 2.3.1.16, 2.3.1.9). Catalysed by acetyl-CoA C-acetyltransferase: RC1_0397, fadA (RC1_1744), RC1_3948; acetyl-CoA acyltransferase: fadA.
25. Butanoyl-CoA <=> Crotonoyl-CoA. Butanoyl-CoA + FAD <=> FADH2 + Crotonoyl-CoA (R01175, EC 1.3.8.7). Catalysed by acyl-CoA dehydrogenase: RC1_1018.
26. Crotonoyl-CoA <=> (S)-3-Hydroxybutanoyl-CoA. (S)-3-Hydroxybutanoyl-CoA <=> Crotonoyl-CoA + H2O (R03026, EC 4.2.1.17). Catalysed by enoyl-CoA hydratase: RC1_3054; 3-hydroxyacyl-CoA dehydrogenase / enoyl-CoA hydratase / 3-hydroxybutyryl-CoA epimerase: fadJ.
27. (S)-3-Hydroxybutanoyl-CoA <=> Acetoacetyl-CoA. (S)-3-Hydroxybutanoyl-CoA + NAD+ <=> Acetoacetyl-CoA + NADH + H+ (R01975, EC 1.1.1.35). Catalysed by 3-hydroxyacyl-CoA dehydrogenase / enoyl-CoA hydratase / 3-hydroxybutyryl-CoA epimerase: fadJ; 3-hydroxyacyl-CoA dehydrogenase: RC1_0547, RC1_1947.
28. Acetoacetyl-CoA <=> Acetyl-CoA. 2 Acetyl-CoA <=> CoA + Acetoacetyl-CoA (R00238, EC 2.3.1.16, 2.3.1.9). Catalysed by acetyl-CoA C-acetyltransferase: RC1_0397, fadA, RC1_3948; acetyl-CoA acyltransferase: fadA.

## Reaction sequence 3 (genes listed for only part of it)
1. Acetyl-CoA => Malonyl-CoA. ATP + Acetyl-CoA + HCO3- <=> ADP + Orthophosphate + Malonyl-CoA (R00742, EC 6.4.1.2). Catalysed by acetyl-CoA carboxylase, biotin carboxylase subunit: accC (RC1_0928); acetyl-CoA carboxylase carboxyl transferase subunit alpha: accA (RC1_2670); acetyl-CoA carboxylase carboxyl transferase subunit beta: accD (RC1_2833); acetyl-CoA carboxylase biotin carboxyl carrier protein: accB (RC1_0929).
2. Malonyl-CoA => Malonyl-[acyl-carrier protein]. Malonyl-CoA + Acyl-carrier protein <=> CoA + Malonyl-[acyl-carrier protein] (R01626, EC 2.3.1.39). Catalysed by [acyl-carrier-protein] S-malonyltransferase: fabD (RC1_1572).
3. From the substrate of step 1: Acetyl-CoA => Acetyl-[acyl-carrier protein]. Reaction R01624. No gene is listed for this step.
4. Acetyl-[acyl-carrier protein] + Malonyl-[acyl-carrier protein] => Acetoacetyl-[acp]. Reaction R04355 (fabF), as in step 1 of reaction sequence 1.
* Alternative to steps 3-4: Acetyl-CoA + Malonyl-[acyl-carrier protein] => Acetoacetyl-[acp]. Acetyl-CoA + Malonyl-[acyl-carrier protein] <=> Acetoacetyl-[acp] + CoA + CO2 (R10707, EC 2.3.1.180). Catalysed by 3-oxoacyl-[acyl-carrier-protein] synthase III: fabH (RC1_1327).

## Further reactions
* Hexadecanoic acid => Palmitoyl-CoA. ATP + Hexadecanoic acid + CoA <=> AMP + Palmitoyl-CoA + Diphosphate (R01280, EC 6.2.1.3). Catalysed by long-chain-fatty-acid---CoA ligase: RC1_2696, RC1_2964, fadD (RC1_3535), lcfA (RC1_3673).
* Hexadecanoyl-[acp] => 3-Oxostearoyl-[acp]. Hexadecanoyl-[acp] + Malonyl-[acyl-carrier protein] <=> 3-Oxostearoyl-[acp] + Acyl-carrier protein + CO2 (R07762, EC 2.3.1.179). Catalysed by 3-oxoacyl-[acyl-carrier-protein] synthase II: fabF.
* 3-Oxostearoyl-[acp] => (3R)-3-Hydroxyoctadecanoyl-[acyl-carrier protein]. 3-Oxostearoyl-[acp] + NADPH + H+ <=> (3R)-3-Hydroxyoctadecanoyl-[acyl-carrier protein] + NADP+ (R07763, EC 1.1.1.100). Catalysed by 3-oxoacyl-[acyl-carrier protein] reductase: fabG.
* (3R)-3-Hydroxyoctadecanoyl-[acyl-carrier protein] => (2E)-Octadecenoyl-[acp]. (3R)-3-Hydroxyoctadecanoyl-[acyl-carrier protein] <=> (2E)-Octadecenoyl-[acp] + H2O (R07764, EC 2.3.1.-, 4.2.1.-). Catalysed by 3-hydroxyacyl-[acyl-carrier-protein] dehydratase: fabZ.
* (2E)-Octadecenoyl-[acp] => Octadecanoyl-[acyl-carrier protein]. (2E)-Octadecenoyl-[acp] + NADH + H+ <=> Octadecanoyl-[acyl-carrier protein] + NAD+ (R07765, EC 1.3.1.9). Catalysed by enoyl-[acyl-carrier protein] reductase I: fabI, RC1_0650; enoyl-[acyl-carrier protein] reductase II: fabK.
* Links Stearoyl-CoA and Oleoyl-CoA. Stearoyl-CoA + 2 Ferrocytochrome b5 + Oxygen + 2 H+ <=> Oleoyl-CoA + 2 Ferricytochrome b5 + 2 H2O (R02222, EC 1.14.19.1). Catalysed by stearoyl-CoA desaturase (Delta-9 desaturase): RC1_1736.

The pathway described above: Fatty acid metabolism - Rhodospirillum centenum
KEGG pathway rce01212
Class: Pathway map

## Modules complete in this genome
* beta-Oxidation, acyl-CoA synthesis (M00086)
* Fatty acid biosynthesis, initiation (M00082)
* Fatty acid biosynthesis, elongation (M00083)
* beta-Oxidation (M00087)
